A KEGG organism pathway
Organism: Methylorubrum extorquens PA1 (Prokaryotes > Bacteria > Alphaproteobacteria > Methylorubrum)
Projected from a reference pathway through KEGG orthologs, so not all of it need apply to this organism.

[Reaction sequence 1]
1. Propanoyl-CoA => (S)-Methylmalonyl-CoA. ATP + Propanoyl-CoA + HCO3- <=> ADP + Orthophosphate + (S)-Methylmalonyl-CoA (R01859, EC 6.4.1.3). Catalysed by propionyl-CoA carboxylase alpha subunit: Mext_2996; propionyl-CoA carboxylase beta subunit: Mext_0282.
2. (S)-Methylmalonyl-CoA <=> (R)-Methylmalonyl-CoA. (R)-Methylmalonyl-CoA <=> (S)-Methylmalonyl-CoA (R02765, EC 5.1.99.1). Catalysed by methylmalonyl-CoA/ethylmalonyl-CoA epimerase: Mext_1069.
3. (R)-Methylmalonyl-CoA <=> Succinyl-CoA (R00833, EC 5.4.99.2). Catalysed by methylmalonyl-CoA mutase: Mext_2388, Mext_4794.

[Further reactions]
Propenoyl-CoA <=> 3-Hydroxypropionyl-CoA. 3-Hydroxypropionyl-CoA <=> Propenoyl-CoA + H2O (R03045, EC 4.2.1.17). Catalysed by 3-hydroxyacyl-CoA dehydrogenase / enoyl-CoA hydratase / 3-hydroxybutyryl-CoA epimerase: Mext_3241.
3-Oxopropanoate => Acetyl-CoA. 3-Oxopropanoate + CoA + NAD+ <=> Acetyl-CoA + CO2 + NADH + H+ (R00705, EC 1.2.1.18, 1.2.1.27). Catalysed by malonate-semialdehyde dehydrogenase (acetylating) / methylmalonate-semialdehyde dehydrogenase: Mext_1282.
3-Oxopropanoate => Acetyl-CoA. 3-Oxopropanoate + CoA + NADP+ <=> Acetyl-CoA + CO2 + NADPH + H+ (R00706, EC 1.2.1.18). Catalysed by malonate-semialdehyde dehydrogenase (acetylating) / methylmalonate-semialdehyde dehydrogenase: Mext_1282.
(Z)-But-2-ene-1,2,3-tricarboxylate <=> (2S,3R)-3-Hydroxybutane-1,2,3-tricarboxylate. (2S,3R)-3-Hydroxybutane-1,2,3-tricarboxylate <=> (Z)-But-2-ene-1,2,3-tricarboxylate + H2O (R04425, EC 4.2.1.99). Catalysed by aconitate hydratase A / 2-methylisocitrate dehydratase: Mext_2637.
Propanoyl-CoA <=> Propionyladenylate. Propionyladenylate + CoA <=> AMP + Propanoyl-CoA (R00926, EC 6.2.1.1, 6.2.1.17). Catalysed by acetyl-CoA synthetase: Mext_2562, Mext_4434; propionyl-CoA synthetase: Mext_1958.
Propionyladenylate <=> Propanoate. ATP + Propanoate <=> Diphosphate + Propionyladenylate (R01354, EC 6.2.1.1, 6.2.1.17). Catalysed by acetyl-CoA synthetase: Mext_2562, Mext_4434; propionyl-CoA synthetase: Mext_1958.
Propanoyl phosphate <=> Propanoyl-CoA. Propanoyl-CoA + Orthophosphate <=> Propanoyl phosphate + CoA (R00921, EC 2.3.1.8). Catalysed by phosphate acetyltransferase: Mext_0052.
Enzyme N6-(dihydrolipoyl)lysine => Enzyme N6-(lipoyl)lysine. Enzyme N6-(dihydrolipoyl)lysine + NAD+ <=> Enzyme N6-(lipoyl)lysine + NADH + H+ (R07618, EC 1.8.1.4). Catalysed by dihydrolipoyl dehydrogenase: Mext_1648, Mext_2790, Mext_4080.
Propanoate <=> Propanoyl-CoA. Acetyl-CoA + Propanoate <=> Acetate + Propanoyl-CoA (R00928, EC 2.8.3.1). Catalysed by propionate CoA-transferase: Mext_2071.
Propanoate <=> Propanoyl phosphate. ATP + Propanoate <=> ADP + Propanoyl phosphate (R01353, EC 2.7.2.1). Catalysed by acetate kinase: Mext_0053, Mext_0563, Mext_1136.
Propenoyl-CoA => Propanoyl-CoA. Propanoyl-CoA + NADP+ <=> Propenoyl-CoA + NADPH + H+ (R00919, EC 1.3.1.-). Catalysed by acrylyl-CoA reductase (NADPH): Mext_3877.
3-Oxopropanoate <=> beta-Alanine. L-Alanine + 3-Oxopropanoate <=> Pyruvate + beta-Alanine (R00907, EC 2.6.1.18). Catalysed by beta-alanine--pyruvate transaminase: Mext_1294.
Acetyl-CoA => Malonyl-CoA. ATP + Acetyl-CoA + HCO3- <=> ADP + Orthophosphate + Malonyl-CoA (R00742, EC 6.4.1.2). Catalysed by acetyl-CoA carboxylase, biotin carboxylase subunit: Mext_1096; acetyl-CoA carboxylase carboxyl transferase subunit alpha: Mext_4731; acetyl-CoA carboxylase carboxyl transferase subunit beta: Mext_4445; acetyl-CoA carboxylase biotin carboxyl carrier protein: Mext_1095.
Malonyl-CoA => Acetyl-CoA. Malonyl-CoA <=> Acetyl-CoA + CO2 (R00233, EC 4.1.1.9). Catalysed by malonyl-CoA decarboxylase: Mext_4728.
(S)-Methylmalonate semialdehyde => Propanoyl-CoA. (S)-Methylmalonate semialdehyde + CoA + NAD+ <=> Propanoyl-CoA + CO2 + NADH + H+ (R00935, EC 1.2.1.27). Catalysed by malonate-semialdehyde dehydrogenase (acetylating) / methylmalonate-semialdehyde dehydrogenase: Mext_1282.
Succinate <=> Succinyl-CoA. ATP + Succinate + CoA <=> ADP + Orthophosphate + Succinyl-CoA (R00405, EC 6.2.1.5). Catalysed by succinyl-CoA synthetase alpha subunit: Mext_1645; succinyl-CoA synthetase beta subunit: Mext_1644.
(S)-Lactate <=> Lactoyl-CoA. Lactoyl-CoA + Propanoate <=> (S)-Lactate + Propanoyl-CoA (R01449, EC 2.8.3.1). Catalysed by propionate CoA-transferase: Mext_2071.

[Compounds on the reference map, across all species]
Acetyl-CoA; Oxaloacetate; Succinate; Thiamin diphosphate; Malonyl-CoA; Succinyl-CoA; beta-Alanine; Propanoyl-CoA; 2-Oxobutanoate; Glycerone phosphate; Propanoate; (S)-Lactate; 3-Oxopropanoate; (S)-Lactaldehyde; Propanal; Acrylic acid; Methylglyoxal; Propane-1,2-diol; (S)-Methylmalonyl-CoA; Propynoate; Lactoyl-CoA; Propenoyl-CoA; 3-Hydroxypropanoate; (R)-Methylmalonyl-CoA; Methylmalonate; 2-Methylcitrate; beta-Alanyl-CoA; Propanoyl phosphate; (Z)-But-2-ene-1,2,3-tricarboxylate; (2S,3R)-3-Hydroxybutane-1,2,3-tricarboxylate; Hydroxyacetone; 3-Hydroxypropionyl-CoA; Propane-1-ol; Propionyladenylate; 2-Hydroxybutanoic acid; 3-Oxopropionyl-CoA; (S)-Methylmalonate semialdehyde; Enzyme N6-(lipoyl)lysine; Enzyme N6-(dihydrolipoyl)lysine; 2-(alpha-Hydroxypropyl)thiamine diphosphate; Enzyme N6-(S-propyldihydrolipoyl)lysine; 2-Methyl-trans-aconitate

This pathway is Propanoate metabolism - Methylorubrum extorquens PA1.
KEGG pathway mex00640
Class: Metabolism > Carbohydrate metabolism

[Modules complete in this genome]
Propanoyl-CoA metabolism, propanoyl-CoA => succinyl-CoA (M00741)

[Related pathways]
Glycolysis / Gluconeogenesis; Citrate cycle (TCA cycle); Glycine, serine and threonine metabolism; Cysteine and methionine metabolism; Valine, leucine and isoleucine degradation; beta-Alanine metabolism; Pyruvate metabolism; C5-Branched dibasic acid metabolism; Pantothenate and CoA biosynthesis
